coumarin metabolism (to melilotic acid) in an organism or community that the file does not name
Subsystem of Prokaryote_Universal (emmamglass/reconstructor), a genome-scale metabolic model of an organism or community that the file does not name. It holds 3 reactions.
The model file names no subsystems; reactions are grouped by the subsystem or pathway that their identifiers have in BiGG, VMH, KEGG or MetaCyc, so a group may be only a fragment of its pathway.

1. RXN-8250 (rxn24720_c), EC 1.3.-.-
   NADPH + H+ + Rattex ⇌ NADP + Dihydrocoumarin  (cytosol)

2. RXN-8250 (rxn31745_c), EC 1.3.-.-
   NADPH + H+ + Rattex ⇌ NADP + Dihydrocoumarin  (cytosol)

3. RXN-8250 (rxn31748_c), EC 1.3.-.-
   NADPH + H+ + Rattex ⇌ NADP + Dihydrocoumarin  (cytosol)